KBase model GCF_000018605.1: Pyruvate metabolism
Organism: Petrotoga mobilis SJ95
5 reactions and 5 genes.
The model file names no subsystems; reactions are grouped by the subsystem or pathway that their identifiers have in BiGG, VMH, KEGG or MetaCyc, so a group may be only a fragment of its pathway.

1. oxaloacetate carboxy-lyase (pyruvate-forming), EC 1.1.1.38, 1.1.1.40, 4.1.1.112
   Oxaloacetate + H+ ⇌ CO2 + Pyruvate  (cytosol)
   Genes: PMOB_RS08565

2. (S)-Lactate:ferricytochrome-c 2-oxidoreductase, EC 1.1.2.3
   2 Cytochrome c3+ + L-Lactate ⇌ Pyruvate + 2 H+ + 2 Cytochrome c2+  (cytosol)
   Genes: PMOB_RS09735

3. ATP:pyruvate,phosphate phosphotransferase, EC 2.7.9.1
   ATP + Phosphate + Pyruvate ⇌ PPi + AMP + Phosphoenolpyruvate + 2 H+  (cytosol)
   Genes: PMOB_RS01630

4. Acetyl phosphate phosphohydrolase, EC 3.6.1.7
   H2O + Acetylphosphate → Phosphate + Acetate + H+  (cytosol)
   Genes: PMOB_RS06195

5. (S)-Malate:NADP+ oxidoreductase(oxaloacetate-decarboxylating), EC 1.1.1.40
   NADP + L-Malate → NADPH + CO2 + Pyruvate  (cytosol)
   Genes: PMOB_RS04900

Genes: PMOB_RS08565, PMOB_RS09735, PMOB_RS01630, PMOB_RS06195, PMOB_RS04900